One subsystem of reconstructor (mishakula-group/BioEMMA_article), a genome-scale metabolic model of an organism or community that the file does not name: 31 reactions and 61 genes.
The model file names no subsystems; reactions are grouped by the subsystem or pathway that their identifiers have in BiGG, VMH, KEGG or MetaCyc, so a group may be only a fragment of its pathway.

reaction | equation | compartment | EC | gene rule | PMID
Protein-N(pai)-phosphohistidine:sugar N(pai)-phosphotransferase | D-Mannitol + Protein N-pros-phosphohistidine <-> Protein histidine + 1-O-phosphonato-D-mannitol | cytosol | 2.7.1.69 | dat:HRM2_08670 or hau:Haur_1527 or eco:b3599 or eco:b2934 or eco:b2933 | -
Protein-N(pai)-phosphohistidine:sugar N(pai)-phosphotransferase | D-Fructose + Protein N-pros-phosphohistidine <-> D-fructose-1-phosphate + Protein histidine | cytosol | 2.7.1.69 | vir:X953_19140 or pds:CAY62_18155 or eco:b2167 or lwe:lwe0386 or stro:STRMOE7_15660 or bbru:Bbr_1386 or str:Sterm_1458 or ptl:AOT13_04155 or pft:JBW_04010 or eav:EH197_11500 | -
D-Fructose 1-phosphate D-glyceraldehyde-3-phosphate-lyase | D-fructose-1-phosphate <-> D-Glyceraldehyde + Glycerone-phosphate | cytosol | 4.1.2.13 | eco:b2925 or eco:b2097 or dov:DSCO28_33870 or has:Halsa_0384 | -
L-Rhamnulose-1-phosphate lactaldehyde-lyase | L-Rhamnulose 1-phosphate <-> Glycerone-phosphate + L-Lactaldehyde | cytosol | 4.1.2.19 | eco:b3902 | -
L-Fuculose-1-Phosphate Lactaldehyde-Lyase | L-Fuculose1-phosphate <-> Glycerone-phosphate + L-Lactaldehyde | cytosol | 4.1.2.17 | rpne:NCTC8284_00979 or cmv:CMUST_02310 or eco:b2800 | -
rxn01619 | 2-Dehydro-3-deoxy-L-rhamnonate <-> Pyruvate + L-Lactaldehyde | cytosol | 4.1.2.-, 4.1.2.53 | eco:b2245 | -
Fructose-1-Phosphate Kinase | ATP + D-fructose-1-phosphate <-> ADP + H+ + D-fructose-1,6-bisphosphate | cytosol | 2.7.1.56 | eco:b2168 | -
Protein-N(pai)-phosphohistidine:sugar N(pai)-phosphotransferase | beta-D-Mannose + Protein N-pros-phosphohistidine <-> D-mannose-6-phosphate + Protein histidine | cytosol | 2.7.1.69 | lzh:D1B17_12095 or eco:b1817 or eco:b1818 or lpq:AF91_15385 or eco:b1819 | -
D-Mannose 6-phosphate 1,6-phosphomutase | D-Mannose1-phosphate <-> D-mannose-6-phosphate | cytosol | 5.4.2.8 | eco:b2048 or salb:XNR_5456 | -
D-mannose-6-phosphate aldose-ketose-isomerase | D-mannose-6-phosphate <-> 6-O-phosphonato-beta-D-fructofuranose | cytosol | 5.3.1.8 | eco:b1613 | -
ATP:D-fructose 6-phosphotransferase | ATP + D-Fructose <-> ADP + H+ + 6-O-phosphonato-beta-D-fructofuranose | cytosol | 2.7.1.1, 2.7.1.4 | eco:b0394 | -
D-Mannitol-1-Phosphate:Nad+ 5-Oxidoreductase | NAD + D-mannitol-1-phosphate <-> NADH + H+ + 6-O-phosphonato-beta-D-fructofuranose | cytosol | 1.1.1.140 | eco:b3600 | -
D-allulose-6-phosphate 3-epimerase | Allulose 6-phosphate <-> 6-O-phosphonato-beta-D-fructofuranose | cytosol | 5.1.3.- | eco:b4085 | -
Protein-N(pai)-phosphohistidine:sugar N(pai)-phosphotransferase | Sorbitol + Protein N-pros-phosphohistidine <-> D-mannitol-1-phosphate + Protein histidine | cytosol | 2.7.1.69 | eco:b2704 or eco:b2703 or eco:b2702 | -
D-sorbitol-6-phosphate:NAD 2-oxidoreductase | D-mannitol-1-phosphate + NAD <-> NADH + H+ + D-fructose-6-phosphate | cytosol | 1.1.1.140 | eco:b2705 | -
rxn02313 | L-Sorbose 1P + NADPH + H+ <-> NADP + D-mannitol-1-phosphate | cytosol | 1.1.1.- | eco:b4465 | -
ATP:D-allose 6-phosphotransferase | D-Allose + ATP <-> D-Allose 6-phosphate + ADP + H+ | cytosol | 2.7.1.55 | eco:b4084 | -
D-Allose-6-Phosphate Aldose-Ketose-Isomerase | D-Allose 6-phosphate <-> Allulose 6-phosphate | cytosol | 5.3.1.- | dfg:B0537_15720 or pcay:FRD00_24375 or eco:b4090 or hor:Hore_17930 | -
beta-D-Fructan fructohydrolase | Levan + H2O <-> D-Fructose | cytosol | 3.2.1.80 | marf:CJ739_2575 | -
D-Glucitol:NAD+ 2-oxidoreductase | NAD + Sorbitol <-> NADH + H+ + D-Fructose | cytosol | 1.1.1.124, 1.1.1.138, 1.1.1.14 | ecd:ECDH10B_1912 or hals:D7D81_07000 or ruk:A4V00_07335 | -
alpha-D-Glucose aldose-ketose-isomerase | ALPHA-D-GLUCOSE <-> D-Fructose | cytosol | 5.3.1.5 | eco:b3565 | -
D-Mannitol:NAD+ 2-oxidoreductase | NAD + D-Mannitol <-> NADH + H+ + D-Fructose | cytosol | 1.1.1.11, 1.1.1.124, 1.1.1.138 | psts:E05_23030 | -
L-Rhamnonate hydro-lyase | L-Rhamnonate -> 2-Dehydro-3-deoxy-L-rhamnonate + H2O | cytosol | 4.2.1.90 | eco:b2247 | -
alpha-D-mannosyl-3-phosphoglycerate phosphohydrolase | 2-(alpha-D-Mannosyl)-3-phosphoglycerate + H2O -> alpha-Mannosylglycerate + Phosphate | cytosol | 3.1.3.70 | eco:b1955 | -
L-Rhamnose ketol-isomerase | alpha-L-Rhamnose <-> L-Rhamnulose | cytosol | 5.3.1.14 | eco:b3903 | -
ATP:L-rhamnulose 1-phosphotransferase | L-Rhamnulose + ATP <-> L-Rhamnulose 1-phosphate + ADP + H+ | cytosol | 2.7.1.5 | eco:b3904 | -
Mannose-1-Phosphate Guanylyltransferase | GTP + D-Mannose1-phosphate -> PPi + GDP-mannose | cytosol | 2.7.7.13 | salb:XNR_5456 or eco:b2049 | -
GDP-D-mannose 4,6-dehydratase | GDP-mannose -> H2O + GDP-4-dehydro-D-rhamnose | cytosol | 4.2.1.47 | eco:b2053 | -
GDP-L-fucose synthase | GDP-4-dehydro-D-rhamnose + NADPH + H+ <-> GDP-L-fucose + NADP | cytosol | 1.1.1.271 | eco:b2052 | -
L-Fucose Aldose-Ketose-Isomerase | L-Fucose <-> L-Fuculose | cytosol | 5.3.1.25, 5.3.1.3 | eco:b2802 | -
ATP:L-fuculose 1-phosphotransferase | L-Fuculose + ATP <-> L-Fuculose1-phosphate + ADP + H+ | cytosol | 2.7.1.51 | eco:b2803 | -

Genes: dat:HRM2_08670, hau:Haur_1527, eco:b3599, eco:b2934, eco:b2933, eco:b2705, vir:X953_19140, pds:CAY62_18155, eco:b2167, lwe:lwe0386, stro:STRMOE7_15660, bbru:Bbr_1386, str:Sterm_1458, ptl:AOT13_04155, pft:JBW_04010, eav:EH197_11500, eco:b4084, eco:b2925, eco:b2097, dov:DSCO28_33870, has:Halsa_0384, dfg:B0537_15720, pcay:FRD00_24375, eco:b4090, hor:Hore_17930, eco:b2048, salb:XNR_5456, lzh:D1B17_12095, eco:b1817, eco:b1818, lpq:AF91_15385, eco:b1819, eco:b0394, eco:b2704, eco:b2703, eco:b2702, marf:CJ739_2575, eco:b3904, eco:b1613, eco:b2247, eco:b2803, ecd:ECDH10B_1912, hals:D7D81_07000, ruk:A4V00_07335, eco:b2245, eco:b1955, eco:b2052, eco:b3565, eco:b3903, eco:b4465, psts:E05_23030, eco:b3600, eco:b2049, eco:b4085, eco:b2168, eco:b3902, eco:b2053, eco:b2802, rpne:NCTC8284_00979, cmv:CMUST_02310, eco:b2800

Subsystem: Fructose and mannose metabolism